bin74.mdl (vicru93/Community-scale-metabolic-modelling-in-AD): Transport, Inner Membrane
Organism: an organism or community that the file does not name
9 reactions and 8 genes.
The model file names no subsystems; reactions are grouped by the subsystem or pathway that their identifiers have in BiGG, VMH, KEGG or MetaCyc, so a group may be only a fragment of its pathway.

reaction | equation | compartment | EC | gene rule | PMID
Na+/glutamate symport | L-Glutamate [extracellular space] + Na+ [extracellular space] <-> L-Glutamate [cytosol] + Na+ [cytosol] | several | - | bin74.fa_assembly.RAST.CDS.857 and bin74.fa_assembly.RAST.CDS.3685_mRNA and bin74.fa_assembly.RAST.CDS.3685 | -
oligopeptide-transporting ATPase | H2O [cytosol] + ATP [cytosol] + Cys-Gly [extracellular space] -> ADP [cytosol] + Phosphate [cytosol] + H+ [cytosol] + Cys-Gly [cytosol] | several | 3.6.3.23 | bin74.fa_assembly.RAST.CDS.863 and bin74.fa_assembly.RAST.CDS.863_mRNA | -
Aspartate-H+ symport | L-Aspartate [extracellular space] + H+ [extracellular space] <-> L-Aspartate [cytosol] + H+ [cytosol] | several | - | bin74.fa_assembly.RAST.CDS.857 | -
L-tryptophan transport in via proton symport | L-Tryptophan [extracellular space] + H+ [extracellular space] <-> L-Tryptophan [cytosol] + H+ [cytosol] | several | 2.A.3.1.- | bin74.fa_assembly.RAST.CDS.1091_mRNA and bin74.fa_assembly.RAST.CDS.1091 | -
Na+/Propionate symporter (periplasm) | Propionate [extracellular space] + Na+ [extracellular space] <-> Propionate [cytosol] + Na+ [cytosol] | several | - | bin74.fa_assembly.RAST.CDS.3003 | -
formate transport in via proton symport | Formate [extracellular space] + H+ [extracellular space] <-> Formate [cytosol] + H+ [cytosol] | several | - | - | -
hydrogen transport via diffusion (extracellular to periplasm) | H2 [cytosol] <-> H2 [extracellular space] | several | - | - | -
h2s transport (periplasm) | H2S [cytosol] <-> H2S [extracellular space] | several | - | - | -
THRt2 | H+ [extracellular space] + L-Threonine [extracellular space] -> H+ [cytosol] + L-Threonine [cytosol] | several | - | - | -